Pathway: Microbial metabolism in diverse environments - Rhodococcus sp. WB9 (part 1 of 3)
KEGG pathway rhwb01120
Organism: Rhodococcus sp. WB9 (Prokaryotes > Bacteria > Actinomycetota > Rhodococcus)
Projected from a reference pathway through KEGG orthologs, so not all of it need apply to this organism.
Class: Pathway map

Pentose phosphate pathway (Pentose phosphate cycle) (module M00004, complete in this genome):
(1) beta-D-Glucose 6-phosphate <=> D-Glucono-1,5-lactone 6-phosphate. beta-D-Glucose 6-phosphate + NADP+ <=> D-Glucono-1,5-lactone 6-phosphate + NADPH + H+ (R02736, EC 1.1.1.363, 1.1.1.49). Catalysed by glucose-6-phosphate 1-dehydrogenase: FND50_10550, FND50_18020, zwf (FND50_30040). Alternatively: beta-D-Glucose 6-phosphate + NAD+ <=> D-Glucono-1,5-lactone 6-phosphate + NADH + H+ (R10907, EC 1.1.1.363). Catalysed by glucose-6-phosphate 1-dehydrogenase: FND50_10550, FND50_18020, zwf.
(2) D-Glucono-1,5-lactone 6-phosphate <=> 6-Phospho-D-gluconate. D-Glucono-1,5-lactone 6-phosphate + H2O <=> 6-Phospho-D-gluconate (R02035, EC 3.1.1.31). Catalysed by 6-phosphogluconolactonase: pgl (FND50_18010), pgl (FND50_33440).
(3) 6-Phospho-D-gluconate <=> D-Ribulose 5-phosphate. 6-Phospho-D-gluconate + NADP+ <=> D-Ribulose 5-phosphate + CO2 + NADPH + H+ (R01528, EC 1.1.1.44). Catalysed by 6-phosphogluconate dehydrogenase: gnd (FND50_00665), gndA (FND50_18425), gnd (FND50_33515). Alternatively: 6-Phospho-D-gluconate + NAD+ <=> D-Ribulose 5-phosphate + CO2 + NADH + H+ (R10221, EC 1.1.1.343). Catalysed by 6-phosphogluconate dehydrogenase: gnd, gndA.
(4) D-Ribulose 5-phosphate <=> D-Xylulose 5-phosphate (R01529, EC 5.1.3.1). Catalysed by ribulose-phosphate 3-epimerase: rpe (FND50_17935).
(5) From the product of step 3: D-Ribulose 5-phosphate <=> D-Ribose 5-phosphate. D-Ribose 5-phosphate <=> D-Ribulose 5-phosphate (R01056, EC 5.3.1.6). Catalysed by ribose 5-phosphate isomerase B: FND50_24860.
(6) D-Ribose 5-phosphate + D-Xylulose 5-phosphate <=> Sedoheptulose 7-phosphate + D-Glyceraldehyde 3-phosphate. Sedoheptulose 7-phosphate + D-Glyceraldehyde 3-phosphate <=> D-Ribose 5-phosphate + D-Xylulose 5-phosphate (R01641, EC 2.2.1.1). Catalysed by transketolase: FND50_01540, FND50_01545, FND50_18030, FND50_33535.
(7) Sedoheptulose 7-phosphate + D-Glyceraldehyde 3-phosphate <=> D-Erythrose 4-phosphate + D-Fructose 6-phosphate (R08575, EC 2.2.1.2). Catalysed by transaldolase: tal (FND50_18025), tal (FND50_33500).
(8) D-Erythrose 4-phosphate + D-Xylulose 5-phosphate <=> D-Fructose 6-phosphate + D-Glyceraldehyde 3-phosphate. D-Fructose 6-phosphate + D-Glyceraldehyde 3-phosphate <=> D-Erythrose 4-phosphate + D-Xylulose 5-phosphate (R01067, EC 2.2.1.1). Catalysed by transketolase: FND50_01540, FND50_01545, FND50_18030, FND50_33535.
(9) D-Fructose 6-phosphate <=> alpha-D-Glucose 6-phosphate. alpha-D-Glucose 6-phosphate <=> D-Fructose 6-phosphate (R13199, EC 5.3.1.9). Catalysed by glucose-6-phosphate isomerase: FND50_10165, FND50_33495.
(10) alpha-D-Glucose 6-phosphate <=> beta-D-Glucose 6-phosphate (R02739, EC 5.3.1.9). Catalysed by glucose-6-phosphate isomerase: FND50_10165, FND50_33495.

Benzoate degradation, benzoate => catechol / methylbenzoate => methylcatechol (module M00551, complete in this genome):
(1) Benzoate <=> (1R,6S)-1,6-Dihydroxycyclohexa-2,4-diene-1-carboxylate. Benzoate + NADH + H+ + Oxygen <=> (1R,6S)-1,6-Dihydroxycyclohexa-2,4-diene-1-carboxylate + NAD+ (R05621, EC 1.14.12.10). Catalysed by benzoate/toluate 1,2-dioxygenase subunit alpha: benA (FND50_30115); benzoate/toluate 1,2-dioxygenase subunit beta: benB (FND50_30120); benzoate/toluate 1,2-dioxygenase reductase component: FND50_30125.
(2) (1R,6S)-1,6-Dihydroxycyclohexa-2,4-diene-1-carboxylate <=> Catechol. (1R,6S)-1,6-Dihydroxycyclohexa-2,4-diene-1-carboxylate + NAD+ <=> Catechol + NADH + CO2 + H+ (R00813, EC 1.3.1.25). Catalysed by dihydroxycyclohexadiene carboxylate dehydrogenase: FND50_30130.
(3) New starting compound: Toluate <=> cis-1,2-Dihydroxy-4-methylcyclohexa-3,5-diene-1-carboxylate. Toluate + Oxygen + NADH + H+ <=> cis-1,2-Dihydroxy-4-methylcyclohexa-3,5-diene-1-carboxylate + NAD+ (R05290, EC 1.14.12.-). Catalysed by benzoate/toluate 1,2-dioxygenase subunit alpha: benA; benzoate/toluate 1,2-dioxygenase subunit beta: benB; benzoate/toluate 1,2-dioxygenase reductase component: FND50_30125.
(4) cis-1,2-Dihydroxy-4-methylcyclohexa-3,5-diene-1-carboxylate <=> 4-Methylcatechol. cis-1,2-Dihydroxy-4-methylcyclohexa-3,5-diene-1-carboxylate + NAD+ <=> 4-Methylcatechol + CO2 + NADH + H+ (R05292, EC 1.3.1.67). Catalysed by dihydroxycyclohexadiene carboxylate dehydrogenase: FND50_30130.
(5) New starting compound: o-Toluate <=> 1,2-Dihydroxy-6-methylcyclohexa-3,5-dienecarboxylate. o-Toluate + Oxygen + NADH + H+ <=> 1,2-Dihydroxy-6-methylcyclohexa-3,5-dienecarboxylate + NAD+ (R05428, EC 1.14.12.-). Catalysed by benzoate/toluate 1,2-dioxygenase subunit alpha: benA; benzoate/toluate 1,2-dioxygenase subunit beta: benB; benzoate/toluate 1,2-dioxygenase reductase component: FND50_30125.
(6) 1,2-Dihydroxy-6-methylcyclohexa-3,5-dienecarboxylate <=> 2,3-Dihydroxytoluene. 1,2-Dihydroxy-6-methylcyclohexa-3,5-dienecarboxylate + NAD+ <=> 2,3-Dihydroxytoluene + NADH + CO2 + H+ (R05314, EC 1.3.1.68). Catalysed by dihydroxycyclohexadiene carboxylate dehydrogenase: FND50_30130.
(7) New starting compound: m-Methylbenzoate <=> 1,6-Dihydroxy-5-methylcyclohexa-2,4-dienecarboxylate. m-Methylbenzoate + NADH + Oxygen + H+ <=> 1,6-Dihydroxy-5-methylcyclohexa-2,4-dienecarboxylate + NAD+ (R05665, EC 1.14.12.-). Catalysed by benzoate/toluate 1,2-dioxygenase subunit alpha: benA; benzoate/toluate 1,2-dioxygenase subunit beta: benB; benzoate/toluate 1,2-dioxygenase reductase component: FND50_30125.
(8) 1,6-Dihydroxy-5-methylcyclohexa-2,4-dienecarboxylate <=> 2,3-Dihydroxytoluene. 1,6-Dihydroxy-5-methylcyclohexa-2,4-dienecarboxylate + NAD+ <=> 2,3-Dihydroxytoluene + CO2 + NADH + H+ (R05309, EC 1.3.1.-). Catalysed by dihydroxycyclohexadiene carboxylate dehydrogenase: FND50_30130.

Trans-cinnamate degradation, trans-cinnamate => acetyl-CoA (module M00545, complete in this genome):
(1) trans-Cinnamate <=> cis-3-(3-Carboxyethenyl)-3,5-cyclohexadiene-1,2-diol. trans-Cinnamate + Oxygen + NADH + H+ <=> cis-3-(3-Carboxyethenyl)-3,5-cyclohexadiene-1,2-diol + NAD+ (R06783, EC 1.14.12.19). Catalysed by 3-phenylpropionate/trans-cinnamate dioxygenase ferredoxin reductase component: FND50_04100, FND50_05420, FND50_24875, FND50_27215, FND50_30980; 3-phenylpropionate/trans-cinnamate dioxygenase ferredoxin component: FND50_04110, FND50_05665.
(2) cis-3-(3-Carboxyethenyl)-3,5-cyclohexadiene-1,2-diol <=> trans-2,3-Dihydroxycinnamate. Reaction R06785. No gene is listed for this step.
(3) From the substrate of step 1: trans-Cinnamate => trans-3-Hydroxycinnamate. Reaction R06781. No gene is listed for this step.
(4) trans-3-Hydroxycinnamate <=> trans-2,3-Dihydroxycinnamate. trans-3-Hydroxycinnamate + Oxygen + NADH + H+ <=> trans-2,3-Dihydroxycinnamate + H2O + NAD+ (R06787, EC 1.14.13.127). Catalysed by 3-(3-hydroxy-phenyl)propionate hydroxylase: FND50_00060, FND50_01335, FND50_27420, FND50_34220.
(5) trans-2,3-Dihydroxycinnamate <=> 2-Hydroxy-6-ketononatrienedioate. trans-2,3-Dihydroxycinnamate + Oxygen <=> 2-Hydroxy-6-ketononatrienedioate (R06788, EC 1.13.11.16). Catalysed by 2,3-dihydroxyphenylpropionate 1,2-dioxygenase: FND50_21755.
(6) 2-Hydroxy-6-ketononatrienedioate <=> 2-Hydroxy-2,4-pentadienoate. 2-Hydroxy-6-ketononatrienedioate + H2O <=> 2-Hydroxy-2,4-pentadienoate + Fumarate (R06789, EC 3.7.1.14). Catalysed by 2-hydroxy-6-oxonona-2,4-dienedioate hydrolase: FND50_12120, FND50_21760.
(7) 2-Hydroxy-2,4-pentadienoate <=> 4-Hydroxy-2-oxopentanoate. 2-Hydroxy-2,4-pentadienoate + H2O <=> 4-Hydroxy-2-oxopentanoate (R02601, EC 4.2.1.80). Catalysed by 2-keto-4-pentenoate hydratase: FND50_01665, FND50_04880, FND50_11295, FND50_21710.
(8) 4-Hydroxy-2-oxopentanoate <=> Acetaldehyde. Acetaldehyde + Pyruvate <=> 4-Hydroxy-2-oxopentanoate (R00750, EC 4.1.3.39). Catalysed by 4-hydroxy 2-oxovalerate aldolase: dmpG (FND50_01595), dmpG (FND50_04890), dmpG (FND50_11305), dmpG (FND50_21700).
(9) Acetaldehyde <=> Acetyl-CoA. Acetaldehyde + CoA + NAD+ <=> Acetyl-CoA + NADH + H+ (R00228, EC 1.2.1.10). Catalysed by acetaldehyde dehydrogenase: FND50_01590, FND50_04885, FND50_11300, FND50_21705.

Ectoine biosynthesis, aspartate => ectoine (module M00033, complete in this genome):
(1) L-Aspartate <=> 4-Phospho-L-aspartate. ATP + L-Aspartate <=> ADP + 4-Phospho-L-aspartate (R00480, EC 2.7.2.4). Catalysed by aspartate kinase: FND50_03695.
(2) 4-Phospho-L-aspartate <=> L-Aspartate 4-semialdehyde. L-Aspartate 4-semialdehyde + Orthophosphate + NADP+ <=> 4-Phospho-L-aspartate + NADPH + H+ (R02291, EC 1.2.1.11). Catalysed by aspartate-semialdehyde dehydrogenase: FND50_03700.
(3) L-Aspartate 4-semialdehyde <=> L-2,4-Diaminobutanoate. L-Glutamate + L-Aspartate 4-semialdehyde <=> 2-Oxoglutarate + L-2,4-Diaminobutanoate (R06977, EC 2.6.1.76). Catalysed by diaminobutyrate-2-oxoglutarate transaminase: ectB (FND50_24505).
(4) L-2,4-Diaminobutanoate <=> N(gamma)-Acetyldiaminobutyrate. L-2,4-Diaminobutanoate + Acetyl-CoA <=> N(gamma)-Acetyldiaminobutyrate + CoA (R06978, EC 2.3.1.178). Catalysed by L-2,4-diaminobutyric acid acetyltransferase: ectA (FND50_24500).
(5) N(gamma)-Acetyldiaminobutyrate <=> Ectoine. N(gamma)-Acetyldiaminobutyrate <=> H2O + Ectoine (R06979, EC 4.2.1.108). Catalysed by L-ectoine synthase: FND50_24510.

Assimilatory sulfate reduction, sulfate => H2S (module M00176, complete in this genome):
(1) Sulfate <=> Adenylyl sulfate. ATP + Sulfate <=> Diphosphate + Adenylyl sulfate (R00529, EC 2.7.7.4). Catalysed by bifunctional enzyme CysN/CysC: cysC (FND50_25910); sulfate adenylyltransferase subunit 1: FND50_24255; sulfate adenylyltransferase subunit 2: FND50_24250, cysD (FND50_25915).
(2) Adenylyl sulfate <=> 3'-Phosphoadenylyl sulfate. ATP + Adenylyl sulfate <=> ADP + 3'-Phosphoadenylyl sulfate (R00509, EC 2.7.1.25). Catalysed by bifunctional enzyme CysN/CysC: cysC.
(3) 3'-Phosphoadenylyl sulfate <=> Sulfite. Thioredoxin + 3'-Phosphoadenylyl sulfate <=> Thioredoxin disulfide + Sulfite + Adenosine 3',5'-bisphosphate (R02021, EC 1.8.4.8). Catalysed by phosphoadenosine phosphosulfate reductase: FND50_24245.
(4) Sulfite <=> Hydrogen sulfide. Hydrogen sulfide + 3 NADP+ + 3 H2O <=> Sulfite + 3 NADPH + 3 H+ (R00858, EC 1.8.1.2). Catalysed by sulfite reductase (NADPH) flavoprotein alpha-component: FND50_00540, FND50_27150. Alternatively: Hydrogen sulfide + 6 Oxidized ferredoxin + 3 H2O <=> Sulfite + 6 Reduced ferredoxin + 6 H+ (R00859, EC 1.8.7.1). Catalysed by sulfite reductase (ferredoxin): FND50_24240.

Entner-Doudoroff pathway, glucose-6P => glyceraldehyde-3P + pyruvate (module M00008, complete in this genome):
(1) beta-D-Glucose 6-phosphate <=> D-Glucono-1,5-lactone 6-phosphate. Reaction R02736 (FND50_10550, FND50_18020, zwf), as in step 1 of module M00004.
(2) D-Glucono-1,5-lactone 6-phosphate <=> 6-Phospho-D-gluconate. Reaction R02035 (pgl), as in step 2 of module M00004.
(3) 6-Phospho-D-gluconate <=> 2-Dehydro-3-deoxy-6-phospho-D-gluconate. 6-Phospho-D-gluconate <=> 2-Dehydro-3-deoxy-6-phospho-D-gluconate + H2O (R02036, EC 4.2.1.12). Catalysed by phosphogluconate dehydratase: FND50_30035.
(4) 2-Dehydro-3-deoxy-6-phospho-D-gluconate <=> D-Glyceraldehyde 3-phosphate + Pyruvate (R05605, EC 4.1.2.14). Catalysed by 2-dehydro-3-deoxyphosphogluconate aldolase / (4S)-4-hydroxy-2-oxoglutarate aldolase: eda (FND50_30030), FND50_30640, FND50_31545.

Catechol ortho-cleavage, catechol => 3-oxoadipate (module M00568, complete in this genome):
(1) Catechol <=> cis,cis-Muconate. Catechol + Oxygen <=> cis,cis-Muconate (R00817, EC 1.13.11.1). Catalysed by catechol 1,2-dioxygenase: catA (FND50_30060), catA (FND50_30880).
(2) cis,cis-Muconate <=> (S)-5-Oxo-2,5-dihydrofuran-2-acetate (R06989, EC 5.5.1.1). Catalysed by muconate cycloisomerase: FND50_30055.
(3) (S)-5-Oxo-2,5-dihydrofuran-2-acetate <=> 2-Oxo-2,3-dihydrofuran-5-acetate (R06990, EC 5.3.3.4). Catalysed by muconolactone D-isomerase: catC (FND50_30050).
(4) 2-Oxo-2,3-dihydrofuran-5-acetate <=> 3-Oxoadipate. 2-Oxo-2,3-dihydrofuran-5-acetate + H2O <=> 3-Oxoadipate (R02991, EC 3.1.1.24). Catalysed by 3-oxoadipate enol-lactonase / 4-carboxymuconolactone decarboxylase: pcaD (FND50_24660).

Phosphate acetyltransferase-acetate kinase pathway, acetyl-CoA => acetate (module M00579, complete in this genome):
(1) Acetyl-CoA <=> Acetyl phosphate. Acetyl-CoA + Orthophosphate <=> CoA + Acetyl phosphate (R00230, EC 2.3.1.8). Catalysed by phosphate acetyltransferase: FND50_29170.
(2) Acetyl phosphate <=> Acetate. ATP + Acetate <=> ADP + Acetyl phosphate (R00315, EC 2.7.2.1). Catalysed by acetate kinase: FND50_29165.

CAM (Crassulacean acid metabolism), dark (module M00168, complete in this genome):
(1) Phosphoenolpyruvate + CO2 <=> Oxaloacetate. Orthophosphate + Oxaloacetate <=> H2O + Phosphoenolpyruvate + CO2 (R00345, EC 4.1.1.31). Catalysed by phosphoenolpyruvate carboxylase: FND50_18005.
(2) Oxaloacetate <=> (S)-Malate. (S)-Malate + NAD+ <=> Oxaloacetate + NADH + H+ (R00342, EC 1.1.1.37). Catalysed by malate dehydrogenase: FND50_13750.

Reductive citrate cycle (Arnon-Buchanan cycle) (module M00173, partly present):
(1) Acetyl-CoA <=> Pyruvate. 2 Reduced ferredoxin + Acetyl-CoA + CO2 + 2 H+ <=> 2 Oxidized ferredoxin + Pyruvate + CoA (R01196, EC 1.2.7.11). Catalysed by 2-oxoglutarate/2-oxoacid ferredoxin oxidoreductase subunit alpha: FND50_30145; 2-oxoglutarate/2-oxoacid ferredoxin oxidoreductase subunit beta: FND50_30140.
(2) Pyruvate <=> Phosphoenolpyruvate. ATP + Pyruvate + H2O <=> AMP + Phosphoenolpyruvate + Orthophosphate (R00199, EC 2.7.9.2). Catalysed by pyruvate, water dikinase: ppsA (FND50_18860).
(3) Phosphoenolpyruvate <=> Oxaloacetate. Reaction R00345 (FND50_18005), as in step 1 of module M00168.
  Alternative to steps 2-3: Pyruvate <=> Oxaloacetate. ATP + Pyruvate + HCO3- <=> ADP + Orthophosphate + Oxaloacetate (R00344, EC 6.4.1.1). Catalysed by pyruvate carboxylase: FND50_15120.
(4) Oxaloacetate <=> (S)-Malate. Reaction R00342 (FND50_13750), as in step 2 of module M00168.
(5) (S)-Malate <=> Fumarate. (S)-Malate <=> Fumarate + H2O (R01082, EC 4.2.1.2). Catalysed by fumarate hydratase, class I: FND50_11825; fumarate hydratase, class II: FND50_11640.
(6) Fumarate <=> Succinate. Quinone + Succinate <=> Hydroquinone + Fumarate (R02164, EC 1.3.5.1). Catalysed by succinate dehydrogenase flavoprotein subunit: FND50_13760, FND50_23225; succinate dehydrogenase iron-sulfur subunit: FND50_13755, FND50_23220; succinate dehydrogenase cytochrome b subunit: sdhC (FND50_13770); succinate dehydrogenase membrane anchor subunit: FND50_13765.
(7) Succinate <=> Succinyl-CoA. ATP + Succinate + CoA <=> ADP + Orthophosphate + Succinyl-CoA (R00405, EC 6.2.1.5). Catalysed by succinyl-CoA synthetase alpha subunit: sucD (FND50_10200); succinyl-CoA synthetase beta subunit: sucC (FND50_10195).
(8) Succinyl-CoA <=> 2-Oxoglutarate. 2 Reduced ferredoxin + Succinyl-CoA + CO2 + 2 H+ <=> 2 Oxidized ferredoxin + 2-Oxoglutarate + CoA (R01197, EC 1.2.7.11, 1.2.7.3). Catalysed by 2-oxoglutarate/2-oxoacid ferredoxin oxidoreductase subunit alpha: FND50_30145; 2-oxoglutarate/2-oxoacid ferredoxin oxidoreductase subunit beta: FND50_30140.
(9) 2-Oxoglutarate <=> Isocitrate. Isocitrate + NADP+ <=> 2-Oxoglutarate + CO2 + NADPH + H+ (R00267, EC 1.1.1.42). Catalysed by isocitrate dehydrogenase: FND50_13720, FND50_21545.
(10) Isocitrate <=> cis-Aconitate. Isocitrate <=> cis-Aconitate + H2O (R01900, EC 4.2.1.3). Catalysed by aconitate hydratase A / 2-methylisocitrate dehydratase: acnA (FND50_18245), FND50_30195.
(11) cis-Aconitate <=> Citrate. Citrate <=> cis-Aconitate + H2O (R01325, EC 4.2.1.3). Catalysed by aconitate hydratase A / 2-methylisocitrate dehydratase: acnA, FND50_30195.
(12) Citrate <=> (3S)-Citryl-CoA. Reaction R01322. No gene is listed for this step.
(13) (3S)-Citryl-CoA <=> Oxaloacetate + Acetyl-CoA. Reaction R00354. No gene is listed for this step.

Catechol meta-cleavage, catechol => acetyl-CoA / 4-methylcatechol => propanoyl-CoA (module M00569, partly present):
(1) Catechol <=> 2-Hydroxymuconate semialdehyde. Reaction R00816. No gene is listed for this step.
(2) 2-Hydroxymuconate semialdehyde <=> 2-Hydroxymuconate. 2-Hydroxymuconate semialdehyde + NAD+ + H2O <=> 2-Hydroxymuconate + NADH + H+ (R02762, EC 1.2.1.85). Catalysed by aminomuconate-semialdehyde/2-hydroxymuconate-6-semialdehyde dehydrogenase: FND50_01600.
(3) 2-Hydroxymuconate <=> gamma-Oxalocrotonate (R03966, EC 5.3.2.6). Catalysed by 4-oxalocrotonate tautomerase: FND50_01655, FND50_23070, FND50_33620.
(4) gamma-Oxalocrotonate <=> 2-Hydroxy-2,4-pentadienoate. gamma-Oxalocrotonate <=> 2-Hydroxy-2,4-pentadienoate + CO2 (R02602, EC 4.1.1.77). Catalysed by 2-oxo-3-hexenedioate decarboxylase: FND50_01660.
  Alternative to steps 2-4: 2-Hydroxymuconate semialdehyde <=> 2-Hydroxy-2,4-pentadienoate. 2-Hydroxy-2,4-pentadienoate + Formate <=> 2-Hydroxymuconate semialdehyde + H2O (R02604, EC 3.7.1.9). Catalysed by 2-hydroxymuconate-semialdehyde hydrolase: FND50_21730.
(5) 2-Hydroxy-2,4-pentadienoate <=> 4-Hydroxy-2-oxopentanoate. Reaction R02601 (FND50_01665, FND50_04880, FND50_11295, FND50_21710), as in step 7 of module M00545.
(6) 4-Hydroxy-2-oxopentanoate <=> Pyruvate + Acetaldehyde. Reaction R00750 (dmpG), as in step 8 of module M00545.
(7) Acetaldehyde <=> Acetyl-CoA. Reaction R00228 (FND50_01590, FND50_04885, FND50_11300, FND50_21705), as in step 9 of module M00545.
(8) New starting compound: 4-Methylcatechol <=> 2-Hydroxy-5-methyl-cis,cis-muconic semialdehyde. Reaction R05295. No gene is listed for this step.
(9) 2-Hydroxy-5-methyl-cis,cis-muconic semialdehyde <=> 2-Hydroxy-5-methyl-cis,cis-muconate. 2-Hydroxy-5-methyl-cis,cis-muconic semialdehyde + NAD+ + H2O <=> 2-Hydroxy-5-methyl-cis,cis-muconate + NADH + H+ (R05353, EC 1.2.1.85). Catalysed by aminomuconate-semialdehyde/2-hydroxymuconate-6-semialdehyde dehydrogenase: FND50_01600.
(10) 2-Hydroxy-5-methyl-cis,cis-muconate <=> 2-Oxo-5-methyl-cis-muconate (R05389, EC 5.3.2.6). Catalysed by 4-oxalocrotonate tautomerase: FND50_01655, FND50_23070, FND50_33620.
(11) 2-Oxo-5-methyl-cis-muconate <=> 2-Hydroxy-cis-hex-2,4-dienoate. 2-Oxo-5-methyl-cis-muconate <=> 2-Hydroxy-cis-hex-2,4-dienoate + CO2 (R05374, EC 4.1.1.77). Catalysed by 2-oxo-3-hexenedioate decarboxylase: FND50_01660.
  Alternative to steps 9-11: 2-Hydroxy-5-methyl-cis,cis-muconic semialdehyde <=> 2-Hydroxy-cis-hex-2,4-dienoate. 2-Hydroxy-5-methyl-cis,cis-muconic semialdehyde + H2O <=> Formate + 2-Hydroxy-cis-hex-2,4-dienoate (R05865, EC 3.7.1.9). Catalysed by 2-hydroxymuconate-semialdehyde hydrolase: FND50_21730.
(12) 2-Hydroxy-cis-hex-2,4-dienoate <=> 4-Hydroxy-2-oxohexanoic acid. Reaction R05864. No gene is listed for this step.
(13) 4-Hydroxy-2-oxohexanoic acid <=> Pyruvate + Propanal. Reaction R05298. No gene is listed for this step.
(14) Propanal <=> Propanoyl-CoA. Reaction R09097. No gene is listed for this step.

Reductive pentose phosphate cycle (Calvin cycle) (module M00165, partly present):
(1) CO2 + D-Ribulose 1,5-bisphosphate <=> 3-Phospho-D-glycerate. Reaction R00024. No gene is listed for this step.
(2) 3-Phospho-D-glycerate <=> 3-Phospho-D-glyceroyl phosphate. ATP + 3-Phospho-D-glycerate <=> ADP + 3-Phospho-D-glyceroyl phosphate (R01512, EC 2.7.2.3). Catalysed by phosphoglycerate kinase: FND50_17990.
(3) 3-Phospho-D-glyceroyl phosphate <=> D-Glyceraldehyde 3-phosphate. D-Glyceraldehyde 3-phosphate + Orthophosphate + NAD+ <=> 3-Phospho-D-glyceroyl phosphate + NADH + H+ (R01061, EC 1.2.1.12). Catalysed by glyceraldehyde 3-phosphate dehydrogenase (phosphorylating): gap (FND50_17985), FND50_32950.
(4) D-Glyceraldehyde 3-phosphate <=> Glycerone phosphate (R01015, EC 5.3.1.1). Catalysed by triosephosphate isomerase (TIM): FND50_17995.
(5) D-Glyceraldehyde 3-phosphate + Glycerone phosphate <=> D-Fructose 1,6-bisphosphate. D-Fructose 1,6-bisphosphate <=> Glycerone phosphate + D-Glyceraldehyde 3-phosphate (R01068, EC 4.1.2.13). Catalysed by fructose-bisphosphate aldolase, class II: fbaA (FND50_10005).
(6) D-Fructose 1,6-bisphosphate <=> D-Fructose 6-phosphate. D-Fructose 1,6-bisphosphate + H2O <=> D-Fructose 6-phosphate + Orthophosphate (R00762, EC 3.1.3.11). Catalysed by fructose-1,6-bisphosphatase II: glpX (FND50_11645), glpX (FND50_33520).
(7) D-Fructose 6-phosphate + D-Glyceraldehyde 3-phosphate <=> D-Erythrose 4-phosphate + D-Xylulose 5-phosphate. Reaction R01067 (FND50_01540, FND50_01545, FND50_18030, FND50_33535), as in step 8 of module M00004.
(8) D-Erythrose 4-phosphate + Glycerone phosphate <=> Sedoheptulose 1,7-bisphosphate. Sedoheptulose 1,7-bisphosphate <=> Glycerone phosphate + D-Erythrose 4-phosphate (R01829, EC 4.1.2.13). Catalysed by fructose-bisphosphate aldolase, class II: fbaA.
(9) From the product of step 7: D-Erythrose 4-phosphate + D-Fructose 6-phosphate <=> Sedoheptulose 7-phosphate + D-Glyceraldehyde 3-phosphate. Reaction R08575 (tal), as in step 7 of module M00004.
(10) From the product of step 8: Sedoheptulose 1,7-bisphosphate <=> Sedoheptulose 7-phosphate. Reaction R01845. No gene is listed for this step.
(11) Sedoheptulose 7-phosphate + D-Glyceraldehyde 3-phosphate <=> D-Ribose 5-phosphate + D-Xylulose 5-phosphate. Reaction R01641 (FND50_01540, FND50_01545, FND50_18030, FND50_33535), as in step 6 of module M00004.
(12) D-Ribose 5-phosphate <=> D-Ribulose 5-phosphate. Reaction R01056 (FND50_24860), as in step 5 of module M00004.
(13) From the product of step 11: D-Xylulose 5-phosphate <=> D-Ribulose 5-phosphate. Reaction R01529 (rpe), as in step 4 of module M00004.
(14) D-Ribulose 5-phosphate <=> D-Ribulose 1,5-bisphosphate. Reaction R01523. No gene is listed for this step.

Phenylacetate degradation, phenylaxetate => acetyl-CoA/succinyl-CoA (module M00878, partly present):
(1) Phenylacetic acid <=> Phenylacetyl-CoA. ATP + Phenylacetic acid + CoA <=> AMP + Diphosphate + Phenylacetyl-CoA (R02539, EC 6.2.1.30). Catalysed by phenylacetate-CoA ligase: paaF (FND50_31900).
(2) Phenylacetyl-CoA <=> 2-(1,2-Epoxy-1,2-dihydrophenyl)acetyl-CoA. Phenylacetyl-CoA + Oxygen + NADPH + H+ <=> 2-(1,2-Epoxy-1,2-dihydrophenyl)acetyl-CoA + H2O + NADP+ (R09838, EC 1.14.13.149). Catalysed by ring-1,2-phenylacetyl-CoA epoxidase subunit PaaA: paaA (FND50_31925); ring-1,2-phenylacetyl-CoA epoxidase subunit PaaC: paaC (FND50_31915); ring-1,2-phenylacetyl-CoA epoxidase subunit PaaD: paaJ (FND50_31910); ring-1,2-phenylacetyl-CoA epoxidase subunit PaaE: paaK (FND50_31905).
(3) 2-(1,2-Epoxy-1,2-dihydrophenyl)acetyl-CoA <=> 2-Oxepin-2(3H)-ylideneacetyl-CoA (R09837, EC 5.3.3.18). Catalysed by 2-(1,2-epoxy-1,2-dihydrophenyl)acetyl-CoA isomerase: FND50_15100, FND50_31930, FND50_34385.
(4) 2-Oxepin-2(3H)-ylideneacetyl-CoA <=> 3-Oxo-5,6-dehydrosuberyl-CoA semialdehyde. 2-Oxepin-2(3H)-ylideneacetyl-CoA + H2O <=> 3-Oxo-5,6-dehydrosuberyl-CoA semialdehyde (R09836, EC 3.3.2.12). Catalysed by oxepin-CoA hydrolase / 3-oxo-5,6-dehydrosuberyl-CoA semialdehyde dehydrogenase: paaZ (FND50_31950).
(5) 3-Oxo-5,6-dehydrosuberyl-CoA semialdehyde <=> 3-Oxo-5,6-dehydrosuberyl-CoA. 3-Oxo-5,6-dehydrosuberyl-CoA semialdehyde + NADP+ + H2O <=> 3-Oxo-5,6-dehydrosuberyl-CoA + NADPH + H+ (R09820, EC 1.2.1.91). Catalysed by oxepin-CoA hydrolase / 3-oxo-5,6-dehydrosuberyl-CoA semialdehyde dehydrogenase: paaZ.
(6) 3-Oxo-5,6-dehydrosuberyl-CoA <=> 5-Carboxy-2-pentenoyl-CoA. 3-Oxo-5,6-dehydrosuberyl-CoA + CoA <=> 5-Carboxy-2-pentenoyl-CoA + Acetyl-CoA (R09839, EC 2.3.1.223). Catalysed by 2-(1,2-epoxy-1,2-dihydrophenyl)acetyl-CoA isomerase: FND50_15100, FND50_31930, FND50_34385.
(7) 5-Carboxy-2-pentenoyl-CoA <=> (3S)-3-Hydroxyadipyl-CoA. 5-Carboxy-2-pentenoyl-CoA + H2O <=> (3S)-3-Hydroxyadipyl-CoA (R06942, EC 4.2.1.17). Catalysed by enoyl-CoA hydratase: FND50_02705, FND50_14805, FND50_16985, FND50_26025; 3-hydroxyacyl-CoA dehydrogenase / enoyl-CoA hydratase / 3-hydroxybutyryl-CoA epimerase: FND50_03255, FND50_21130.
(8) (3S)-3-Hydroxyadipyl-CoA <=> 3-Oxoadipyl-CoA. (3S)-3-Hydroxyadipyl-CoA + NAD+ <=> 3-Oxoadipyl-CoA + NADH + H+ (R06941, EC 1.1.1.157, 1.1.1.35). Catalysed by 3-hydroxybutyryl-CoA dehydrogenase: FND50_08260, FND50_28800, FND50_29225, FND50_31935; 3-hydroxyacyl-CoA dehydrogenase / enoyl-CoA hydratase / 3-hydroxybutyryl-CoA epimerase: FND50_03255, FND50_21130.
(9) 3-Oxoadipyl-CoA <=> Succinyl-CoA. Succinyl-CoA + Acetyl-CoA <=> CoA + 3-Oxoadipyl-CoA (R00829, EC 2.3.1.16). Catalysed by acetyl-CoA acyltransferase: FND50_02010, FND50_05130, FND50_05495, FND50_06240, FND50_08065, FND50_10045, FND50_11390, FND50_16495, FND50_20600, FND50_29665, FND50_32355, FND50_34410, FND50_34865.

Lysine degradation, bacteria, L-lysine => glutarate => succinate/acetyl-CoA (module M00957, partly present):
(1) L-Lysine <=> 5-Aminopentanamide. L-Lysine + Oxygen <=> 5-Aminopentanamide + CO2 + H2O (R00449, EC 1.13.12.2). Catalysed by lysine 2-monooxygenase: FND50_00015.
(2) 5-Aminopentanamide <=> 5-Aminopentanoate. 5-Aminopentanamide + H2O <=> 5-Aminopentanoate + Ammonia (R02273, EC 3.5.1.30). Catalysed by 5-aminopentanamidase: FND50_00010.
(3) 5-Aminopentanoate <=> 5-Oxopentanoate. 5-Aminopentanoate + 2-Oxoglutarate <=> 5-Oxopentanoate + L-Glutamate (R02274, EC 2.6.1.48). Catalysed by 4-aminobutyrate aminotransferase / (S)-3-amino-2-methylpropionate transaminase / 5-aminovalerate transaminase: gabT (FND50_10325).
(4) 5-Oxopentanoate <=> Glutarate. 5-Oxopentanoate + NAD+ + H2O <=> Glutarate + NADH + H+ (R02401, EC 1.2.1.20). Catalysed by succinate-semialdehyde dehydrogenase / glutarate-semialdehyde dehydrogenase: FND50_01975, FND50_04930, FND50_10170, FND50_10315, FND50_20860, FND50_28130.
(5) Glutarate + 2-Oxoglutarate <=> (S)-2-Hydroxyglutarate + Succinate. Reaction R12216. No gene is listed for this step.
(6) (S)-2-Hydroxyglutarate <=> 2-Oxoglutarate. Reaction R12217. No gene is listed for this step.
(7) From the product of step 4: Glutarate <=> Glutaryl-CoA. Reaction R13035. No gene is listed for this step.
(8) Glutaryl-CoA <=> Crotonoyl-CoA. Glutaryl-CoA + Electron-transferring flavoprotein <=> Crotonoyl-CoA + Reduced electron-transferring flavoprotein + CO2 (R02488, EC 1.3.8.6). Catalysed by glutaryl-CoA dehydrogenase: FND50_29715.
(9) Crotonoyl-CoA <=> (S)-3-Hydroxybutanoyl-CoA. (S)-3-Hydroxybutanoyl-CoA <=> Crotonoyl-CoA + H2O (R03026, EC 4.2.1.17). Catalysed by enoyl-CoA hydratase: FND50_02705, FND50_14805, FND50_16985, FND50_26025; 3-hydroxyacyl-CoA dehydrogenase / enoyl-CoA hydratase / 3-hydroxybutyryl-CoA epimerase: FND50_03255, FND50_21130.
(10) (S)-3-Hydroxybutanoyl-CoA <=> Acetoacetyl-CoA. (S)-3-Hydroxybutanoyl-CoA + NAD+ <=> Acetoacetyl-CoA + NADH + H+ (R01975, EC 1.1.1.35). Catalysed by 3-hydroxyacyl-CoA dehydrogenase / enoyl-CoA hydratase / 3-hydroxybutyryl-CoA epimerase: FND50_03255, FND50_21130; 3-hydroxyacyl-CoA dehydrogenase: FND50_17130.
(11) Acetoacetyl-CoA <=> Acetyl-CoA. 2 Acetyl-CoA <=> CoA + Acetoacetyl-CoA (R00238, EC 2.3.1.16, 2.3.1.9). Catalysed by acetyl-CoA C-acetyltransferase: FND50_01725, FND50_03250, FND50_06265, FND50_08735, FND50_08980, FND50_10780, FND50_11525, FND50_21135, FND50_24670, FND50_25585, FND50_26425, FND50_27540, FND50_30890, FND50_32630, FND50_32835, FND50_32845, FND50_35230, FND50_35610; acetyl-CoA acyltransferase: FND50_02010, FND50_05130, FND50_05495, FND50_06240, FND50_08065, FND50_10045, FND50_11390, FND50_16495, FND50_20600, FND50_29665, FND50_32355, FND50_34410, FND50_34865.

F420 biosynthesis, archaea (module M00378, partly present):
(1) 5-Amino-6-(1-D-ribitylamino)uracil <=> 5-Amino-5-(4-hydroxybenzyl)-6-(D-ribitylimino)-5,6-dihydrouracil. 5-Amino-6-(1-D-ribitylamino)uracil + L-Tyrosine + S-Adenosyl-L-methionine <=> 5-Amino-5-(4-hydroxybenzyl)-6-(D-ribitylimino)-5,6-dihydrouracil + Iminoglycine + L-Methionine + 5'-Deoxyadenosine (R12161, EC 2.5.1.147). Catalysed by FO synthase: FND50_12040, cofH (FND50_33445).
(2) 5-Amino-5-(4-hydroxybenzyl)-6-(D-ribitylimino)-5,6-dihydrouracil <=> 7,8-Didemethyl-8-hydroxy-5-deazariboflavin. 5-Amino-5-(4-hydroxybenzyl)-6-(D-ribitylimino)-5,6-dihydrouracil + S-Adenosyl-L-methionine <=> 7,8-Didemethyl-8-hydroxy-5-deazariboflavin + Ammonia + L-Methionine + 5'-Deoxyadenosine (R12162, EC 4.3.1.32). Catalysed by FO synthase: FND50_12040, cofH.
(3) New starting compound: (2S)-2-Phospholactate <=> (2S)-Lactyl-2-diphospho-5'-guanosine. (2S)-2-Phospholactate + GTP <=> (2S)-Lactyl-2-diphospho-5'-guanosine + Diphosphate (R09397, EC 2.7.7.68). Catalysed by 2-phospho-L-lactate/phosphoenolpyruvate guanylyltransferase: cofC (FND50_15055), cofC (FND50_33435).
(4) (2S)-Lactyl-2-diphospho-5'-guanosine + 7,8-Didemethyl-8-hydroxy-5-deazariboflavin <=> Coenzyme F420-0. 7,8-Didemethyl-8-hydroxy-5-deazariboflavin + (2S)-Lactyl-2-diphospho-5'-guanosine <=> Coenzyme F420-0 + GMP (R09398, EC 2.7.8.28). Catalysed by LPPG:FO 2-phospho-L-lactate transferase: FND50_14105.
(5) Coenzyme F420-0 <=> Coenzyme F420-1. Coenzyme F420-0 + GTP + L-Glutamate <=> Coenzyme F420-1 + GDP + Orthophosphate (R09399, EC 6.3.2.31). Catalysed by dehydro coenzyme F420 reductase / coenzyme F420-0:L-glutamate ligase / coenzyme F420-1:gamma-L-glutamate ligase: FND50_14100.
(6) Coenzyme F420-1 <=> Coenzyme F420. Coenzyme F420-1 + GTP + L-Glutamate <=> Coenzyme F420 + GDP + Orthophosphate (R09400, EC 6.3.2.34). Catalysed by dehydro coenzyme F420 reductase / coenzyme F420-0:L-glutamate ligase / coenzyme F420-1:gamma-L-glutamate ligase: FND50_14100.

Xylene degradation, xylene => methylbenzoate (module M00537, partly present):
(1) p-Xylene <=> 4-Methylbenzyl alcohol. Reaction R05288. No gene is listed for this step.
(2) 4-Methylbenzyl alcohol <=> p-Tolualdehyde. 4-Methylbenzyl alcohol + NAD+ <=> p-Tolualdehyde + NADH + H+ (R05282, EC 1.1.1.90). Catalysed by aryl-alcohol dehydrogenase: FND50_05415, FND50_05815.
(3) p-Tolualdehyde <=> Toluate. p-Tolualdehyde + NADP+ + H2O <=> Toluate + NADPH + H+ (R05289, EC 1.2.1.28). Catalysed by benzaldehyde dehydrogenase (NAD): FND50_31610.
(4) New starting compound: o-Xylene <=> 2-Methylbenzyl alcohol. Reaction R05442. No gene is listed for this step.
(5) 2-Methylbenzyl alcohol <=> 2-Methylbenzaldehyde. 2-Methylbenzyl alcohol + NAD+ <=> 2-Methylbenzaldehyde + NADH + H+ (R05348, EC 1.1.1.90). Catalysed by aryl-alcohol dehydrogenase: FND50_05415, FND50_05815.
(6) 2-Methylbenzaldehyde <=> o-Toluate. 2-Methylbenzaldehyde + NADP+ + H2O <=> o-Toluate + NADPH + H+ (R05663, EC 1.2.1.28). Catalysed by benzaldehyde dehydrogenase (NAD): FND50_31610.
(7) New starting compound: m-Xylene <=> 3-Methylbenzyl alcohol. Reaction R05443. No gene is listed for this step.
(8) 3-Methylbenzyl alcohol <=> 3-Methylbenzaldehyde. 3-Methylbenzyl alcohol + NAD+ <=> 3-Methylbenzaldehyde + NADH + H+ (R05347, EC 1.1.1.90). Catalysed by aryl-alcohol dehydrogenase: FND50_05415, FND50_05815.
(9) 3-Methylbenzaldehyde <=> m-Methylbenzoate. 3-Methylbenzaldehyde + NADP+ + H2O <=> m-Methylbenzoate + NADPH + H+ (R05664, EC 1.2.1.28). Catalysed by benzaldehyde dehydrogenase (NAD): FND50_31610.

Methylcitrate cycle (module M00982, partly present):
(1) Oxaloacetate + Propanoyl-CoA <=> 2-Methylcitrate. Reaction R00931. No gene is listed for this step.
(2) 2-Methylcitrate <=> 2-Methyl-trans-aconitate. Reaction R11263. No gene is listed for this step.
(3) 2-Methyl-trans-aconitate <=> (Z)-But-2-ene-1,2,3-tricarboxylate. Reaction R11264. No gene is listed for this step.
(4) (Z)-But-2-ene-1,2,3-tricarboxylate <=> (2S,3R)-3-Hydroxybutane-1,2,3-tricarboxylate. (2S,3R)-3-Hydroxybutane-1,2,3-tricarboxylate <=> (Z)-But-2-ene-1,2,3-tricarboxylate + H2O (R04425, EC 4.2.1.99). Catalysed by aconitate hydratase A / 2-methylisocitrate dehydratase: acnA, FND50_30195.
(5) (2S,3R)-3-Hydroxybutane-1,2,3-tricarboxylate <=> Succinate. (2S,3R)-3-Hydroxybutane-1,2,3-tricarboxylate <=> Pyruvate + Succinate (R00409, EC 4.1.3.30). Catalysed by isocitrate/methylisocitrate lyase: aceA (FND50_28805).
(6) Succinate <=> Fumarate. Reaction R02164 (FND50_13760, FND50_23225, FND50_13755, FND50_23220, sdhC, FND50_13765), as in step 6 of module M00173.
(7) Fumarate <=> (S)-Malate. Reaction R01082 (FND50_11825, FND50_11640), as in step 5 of module M00173.
(8) (S)-Malate <=> Oxaloacetate. Reaction R00342 (FND50_13750), as in step 2 of module M00168. Alternatively: (S)-Malate + Quinone <=> Oxaloacetate + Hydroquinone (R00361, EC 1.1.5.4). Catalysed by malate dehydrogenase (quinone): mqo (FND50_15520).

Benzoate degradation, cyclohexanecarboxylic acid =>pimeloyl-CoA (module M00540, partly present):
(1) Cyclohexane-1-carboxylate <=> Cyclohexane-1-carbonyl-CoA. Cyclohexane-1-carboxylate + CoA + ATP <=> Cyclohexane-1-carbonyl-CoA + AMP + Diphosphate (R05620, EC 6.2.1.-). Catalysed by cyclohexanecarboxylate-CoA ligase: FND50_05450.
(2) Cyclohexane-1-carbonyl-CoA <=> Cyclohex-1-ene-1-carbonyl-CoA. Cyclohexane-1-carbonyl-CoA + Acceptor <=> Cyclohex-1-ene-1-carbonyl-CoA + Reduced acceptor (R05619, EC 1.3.-.-). Catalysed by cyclohexanecarboxyl-CoA dehydrogenase: FND50_05720.
(3) Cyclohex-1-ene-1-carbonyl-CoA <=> 2-Hydroxycyclohexane-1-carbonyl-CoA. Reaction R05600. No gene is listed for this step.
(4) 2-Hydroxycyclohexane-1-carbonyl-CoA <=> 2-Oxocyclohexane-1-carbonyl-CoA. 2-Hydroxycyclohexane-1-carbonyl-CoA + NAD+ <=> 2-Oxocyclohexane-1-carbonyl-CoA + NADH + H+ (R05582, EC 1.1.1.-). Catalysed by 2-hydroxycyclohexanecarboxyl-CoA dehydrogenase: FND50_05510, FND50_31465.
(5) 2-Oxocyclohexane-1-carbonyl-CoA <=> Pimeloyl-CoA. Reaction R05592. No gene is listed for this step.

Assimilatory nitrate reduction, nitrate => ammonia (module M00531, partly present):
(1) Nitrate <=> Nitrite. Reaction R00791 or R00794 or R00796 or R00798. No gene is listed for this step.
(2) Nitrite <=> Ammonia. Ammonia + 3 NAD+ + 2 H2O <=> Nitrite + 3 NADH + 3 H+ (R00787, EC 1.7.1.15, 1.7.1.4). Catalysed by nitrite reductase (NADH) large subunit: nirB (FND50_14380); nitrite reductase (NADH) small subunit: nirD (FND50_14385); nitrite reductase [NAD(P)H] small subunit: FND50_22280; nitrite reductase [NAD(P)H] large subunit: FND50_22275. Alternatively: Ammonia + 3 NADP+ + 2 H2O <=> Nitrite + 3 NADPH + 3 H+ (R00789, EC 1.7.1.4). Catalysed by nitrite reductase [NAD(P)H] small subunit: FND50_22280; nitrite reductase [NAD(P)H] large subunit: FND50_22275.

Toluene degradation, toluene => benzoate (module M00538, partly present):
(1) Toluene <=> Benzyl alcohol. Reaction R02550. No gene is listed for this step.
(2) Benzyl alcohol <=> Benzaldehyde. Benzyl alcohol + NAD+ <=> Benzaldehyde + NADH + H+ (R01763, EC 1.1.1.90). Catalysed by aryl-alcohol dehydrogenase: FND50_05415, FND50_05815.
(3) Benzaldehyde <=> Benzoate. Benzaldehyde + NAD+ + H2O <=> Benzoate + NADH + H+ (R01419, EC 1.2.1.28). Catalysed by benzaldehyde dehydrogenase (NAD): FND50_31610.

Further reactions:
  Acetyl-CoA <=> Malonyl-CoA. ATP + Acetyl-CoA + HCO3- <=> ADP + Orthophosphate + Malonyl-CoA (R00742, EC 6.4.1.2). Catalysed by acetyl-CoA carboxylase biotin carboxyl carrier protein: FND50_14265; acetyl-CoA/propionyl-CoA/long-chain acyl-CoA carboxylase, biotin carboxylase, biotin carboxyl carrier protein: FND50_01080, FND50_13960; acetyl-CoA/propionyl-CoA carboxylase carboxyl transferase subunit: FND50_24000.
  3-Hydroxypropionyl-CoA <=> Propenoyl-CoA. 3-Hydroxypropionyl-CoA <=> Propenoyl-CoA + H2O (R03045, EC 4.2.1.116, 4.2.1.17). Catalysed by enoyl-CoA hydratase: FND50_02705, FND50_14805, FND50_16985, FND50_26025; 3-hydroxyacyl-CoA dehydrogenase / enoyl-CoA hydratase / 3-hydroxybutyryl-CoA epimerase: FND50_03255, FND50_21130; 3-hydroxypropionyl-coenzyme A dehydratase: FND50_21830.
  Propenoyl-CoA <=> Propanoyl-CoA. Propanoyl-CoA + NADP+ <=> Propenoyl-CoA + NADPH + H+ (R00919, EC 1.3.1.-). Catalysed by acrylyl-CoA reductase (NADPH): FND50_31530, FND50_34830.
